Pathway: Metabolic pathways - Xanthobacter dioxanivorans (part 7 of 9)
KEGG pathway xdi01100
Organism: Xanthobacter dioxanivorans (Prokaryotes > Bacteria > Alphaproteobacteria > Xanthobacter)
The steps and any description are KEGG's general ones. This genome's genes are matched to them by orthology.

Further reactions
  gamma-Amino-gamma-cyanobutanoate <=> Glutamate. gamma-Amino-gamma-cyanobutanoate + 2 H2O <=> Glutamate + Ammonia (R01887, EC 3.5.5.1). Catalysed by nitrilase: EZH22_00110, EZH22_02740, EZH22_21175.
  Pyruvate <=> (S)-Lactate. (S)-Lactate + 2 Ferricytochrome c <=> Pyruvate + 2 Ferrocytochrome c + 2 H+ (R00196, EC 1.1.2.3). Catalysed by L-lactate dehydrogenase (cytochrome): EZH22_22115.
  Acetate <=> Acetyl-CoA. ATP + Acetate + CoA <=> ADP + Acetyl-CoA + Orthophosphate (R00229, EC 6.2.1.13). Catalysed by acetate---CoA ligase (ADP-forming): EZH22_14210, EZH22_27905, EZH22_28505.
  Acetate <=> Acetyl adenylate. ATP + Acetate <=> Diphosphate + Acetyl adenylate (R00316, EC 6.2.1.1). Catalysed by acetyl-CoA synthetase: EZH22_02180, EZH22_06350, EZH22_07300, EZH22_12805, EZH22_23955, acs, EZH22_28590.
  Acetyl adenylate <=> Acetyl-CoA. Acetyl adenylate + CoA <=> AMP + Acetyl-CoA (R00236, EC 6.2.1.1). Catalysed by acetyl-CoA synthetase: EZH22_02180, EZH22_06350, EZH22_07300, EZH22_12805, EZH22_23955, acs, EZH22_28590.
  Acetaldehyde <=> Acetate. Acetaldehyde + NAD+ + H2O <=> Acetate + NADH + H+ (R00710, EC 1.2.1.3). Catalysed by aldehyde dehydrogenase (NAD+): EZH22_02395, EZH22_05690, EZH22_12880, EZH22_29650; alcohol / (R,R)-butanediol / aldehyde dehydrogenase: EZH22_15015.
  Acetaldehyde <=> Acetate. Acetaldehyde + NADP+ + H2O <=> Acetate + NADPH + H+ (R00711, EC 1.2.1.-). Catalysed by aldehyde dehydrogenase: EZH22_14655.
  Methylphosphonate <=> alpha-D-Ribose 1-methylphosphonate 5-triphosphate. ATP + Methylphosphonate <=> alpha-D-Ribose 1-methylphosphonate 5-triphosphate + Adenine (R10185, EC 2.7.8.37). Catalysed by alpha-D-ribose 1-methylphosphonate 5-triphosphate synthase subunit PhnL: phnL (EZH22_03735); alpha-D-ribose 1-methylphosphonate 5-triphosphate synthase subunit PhnI: EZH22_03720; alpha-D-ribose 1-methylphosphonate 5-triphosphate synthase subunit PhnH: phnH (EZH22_03715); alpha-D-ribose 1-methylphosphonate 5-triphosphate synthase subunit PhnG: phnG (EZH22_03710).
  alpha-D-Ribose 1-methylphosphonate 5-triphosphate <=> alpha-D-Ribose 1-methylphosphonate 5-phosphate. alpha-D-Ribose 1-methylphosphonate 5-triphosphate + H2O <=> alpha-D-Ribose 1-methylphosphonate 5-phosphate + Diphosphate (R10186, EC 3.6.1.63). Catalysed by alpha-D-ribose 1-methylphosphonate 5-triphosphate diphosphatase: EZH22_03740, EZH22_08355.
  alpha-D-Ribose 1,2-cyclic phosphate 5-phosphate <=> D-Ribose 1,5-bisphosphate. alpha-D-Ribose 1,2-cyclic phosphate 5-phosphate + H2O <=> D-Ribose 1,5-bisphosphate (R10205, EC 3.1.4.55). Catalysed by phosphoribosyl 1,2-cyclic phosphate phosphodiesterase: EZH22_20655.
  D-Ribose 1,5-bisphosphate <=> 5-Phospho-alpha-D-ribose 1-diphosphate. D-Ribose 1,5-bisphosphate + ATP <=> 5-Phospho-alpha-D-ribose 1-diphosphate + ADP (R06836, EC 2.7.4.23). Catalysed by ribose 1,5-bisphosphokinase: phnN (EZH22_03745).
  (S)-Lactate <=> Lactoyl-CoA. Lactoyl-CoA + Propanoate <=> (S)-Lactate + Propanoyl-CoA (R01449, EC 2.8.3.1). Catalysed by propionate CoA-transferase: EZH22_09010, EZH22_13335.
  Pyruvate <=> (R)-Lactate. (R)-Lactate + 2 Ferricytochrome c <=> Pyruvate + 2 Ferrocytochrome c + 2 H+ (R00197, EC 1.1.2.4). Catalysed by D-lactate dehydrogenase (cytochrome): EZH22_26830, EZH22_27590.
  Acetyl phosphate <=> Acetate. Acetyl phosphate + H2O <=> Acetate + Orthophosphate (R00317, EC 3.6.1.7). Catalysed by acylphosphatase: EZH22_19070.
  Pyruvate <=> Acetyl-CoA. Pyruvate + CoA + NAD+ <=> Acetyl-CoA + CO2 + NADH + H+ (R00209, EC 1.2.1.104). Catalysed by pyruvate dehydrogenase E1 component subunit alpha: pdhA (EZH22_22015); pyruvate dehydrogenase E1 component subunit beta: EZH22_22005; pyruvate dehydrogenase E1 component: EZH22_06100; dihydrolipoyl dehydrogenase: lpdA, EZH22_03840; pyruvate dehydrogenase E2 component (dihydrolipoyllysine-residue acetyltransferase): EZH22_02005, EZH22_14220, EZH22_22000.
  Pyruvate <=> (R)-Lactate. (R)-Lactate + NAD+ <=> Pyruvate + NADH + H+ (R00704, EC 1.1.1.28). Catalysed by D-lactate dehydrogenase (quinone): dld (EZH22_15400).
  Pyruvate <=> L-Cysteine. L-Cysteine + H2O <=> Hydrogen sulfide + Pyruvate + Ammonia (R00782, EC 4.4.1.13, 4.4.1.28). Catalysed by cysteine-S-conjugate beta-lyase: metC; L-cysteine desulfidase: EZH22_02275.
  L-Cystine <=> Thiocysteine. L-Cystine + H2O <=> Pyruvate + Ammonia + Thiocysteine (R02408, EC 4.4.1.13). Catalysed by cysteine-S-conjugate beta-lyase: metC.
  L-Cysteate <=> 3-Sulfopyruvate. L-Cysteate + 2-Oxoglutarate <=> 3-Sulfopyruvate + L-Glutamate (R02433, EC 2.6.1.1). Catalysed by aspartate aminotransferase: EZH22_14795.
  Pyruvate <=> D-Alanine. D-Alanine + 2-Oxoglutarate <=> Pyruvate + D-Glutamate (R01148, EC 2.6.1.21). Catalysed by D-alanine transaminase: EZH22_20695.
  Pyruvate <=> D-Alanine. D-Amino acid + Pyruvate <=> 2-Oxo acid + D-Alanine (R01344, EC 2.6.1.21). Catalysed by D-alanine transaminase: EZH22_20695.
  Pyruvate <=> Mercaptopyruvate. Mercaptopyruvate + Thioredoxin <=> Hydrogen sulfide + Pyruvate + Thioredoxin disulfide (R03105, EC 2.8.1.2). Catalysed by thiosulfate/3-mercaptopyruvate sulfurtransferase: EZH22_04150, EZH22_13670, sseA (EZH22_23135), EZH22_27755, EZH22_29355.
  3-Sulfinylpyruvate <=> 3-Sulfino-L-alanine. 3-Sulfino-L-alanine + 2-Oxoglutarate <=> 3-Sulfinylpyruvate + L-Glutamate (R02619, EC 2.6.1.1). Catalysed by aspartate aminotransferase: EZH22_14795.
  L-Cysteine + [Enzyme]-cysteine <=> [Enzyme]-S-sulfanylcysteine. [Enzyme]-cysteine + L-Cysteine <=> [Enzyme]-S-sulfanylcysteine + L-Alanine (R07460, EC 2.8.1.7). Catalysed by cysteine desulfurase: nifS (EZH22_04115), EZH22_18400.
  3-Sulfino-L-alanine <=> Hypotaurine. 3-Sulfino-L-alanine <=> Hypotaurine + CO2 (R02466, EC 4.1.1.15). Catalysed by glutamate decarboxylase: EZH22_08980.
  Taurine <=> L-Cysteate. L-Cysteate <=> Taurine + CO2 (R01682, EC 4.1.1.15). Catalysed by glutamate decarboxylase: EZH22_08980.
  Sulfoacetaldehyde <=> Acetyl phosphate. Sulfoacetaldehyde + Orthophosphate <=> Acetyl phosphate + Sulfite (R05651, EC 2.3.3.15). Catalysed by sulfoacetaldehyde acetyltransferase: xsc (EZH22_02470).
  Pyruvate <=> (R)-Lactate. (R)-Lactate + Quinone <=> Pyruvate + Hydroquinone (R11591, EC 1.1.5.12). Catalysed by D-lactate dehydrogenase (quinone): dld.
  Mercaptopyruvate <=> L-Cysteine. L-Cysteine + 2-Oxoglutarate <=> Mercaptopyruvate + Glutamate (R00896, EC 2.6.1.1). Catalysed by aspartate aminotransferase: EZH22_14795.
  Phosphoenolpyruvate <=> Pyruvate. Nucleoside triphosphate + Pyruvate <=> NDP + Phosphoenolpyruvate (R02320, EC 2.7.1.40). Catalysed by pyruvate kinase: pyk.
  Oxaloacetate <=> L-Aspartate. L-Aspartate + H2O + Oxygen <=> Oxaloacetate + Ammonia + Hydrogen peroxide (R00357, EC 1.4.3.16). Catalysed by L-aspartate oxidase: EZH22_01205.
  Glyoxylate <=> Glycolate. Glycolate + NAD+ <=> Glyoxylate + NADH + H+ (R00717, EC 1.1.1.26). Catalysed by glyoxylate reductase: EZH22_27385.
  2-Oxoglutarate <=> Succinyl-CoA. 2-Oxoglutarate + CoA + NAD+ <=> Succinyl-CoA + CO2 + NADH + H+ (R08549, EC 1.2.1.105). Catalysed by 2-oxoglutarate dehydrogenase E1 component: EZH22_03860; dihydrolipoyl dehydrogenase: lpdA, EZH22_03840; 2-oxoglutarate dehydrogenase E2 component (dihydrolipoamide succinyltransferase): odhB.
  D-Glutamate <=> D-Glutamine. D-Glutamine + H2O <=> D-Glutamate + Ammonia (R01579, EC 3.5.1.2). Catalysed by glutaminase: glsA; phosphoribosylformylglycinamidine synthase subunit PurQ / glutaminase: purQ.
  (3S)-Citramalyl-CoA <=> Itaconyl-CoA. (3S)-Citramalyl-CoA <=> Itaconyl-CoA + H2O (R02491, EC 4.2.1.56). Catalysed by itaconyl-CoA hydratase: EZH22_28925.
  (3S)-Citramalyl-CoA <=> (S)-2-Methylmalate. Succinyl-CoA + (S)-2-Methylmalate <=> Succinate + (3S)-Citramalyl-CoA (R03154, EC 2.8.3.22). Catalysed by itaconate CoA-transferase: EZH22_12125, EZH22_28795.
  Long-chain acyl-[acyl-carrier protein] <=> 5'-Methylthioadenosine. Acyl-[acyl-carrier protein] + S-Adenosyl-L-methionine <=> Acyl-carrier protein + 5'-Methylthioadenosine + N-Acyl-L-homoserine lactone (R08940, EC 2.3.1.184). Catalysed by acyl homoserine lactone synthase: EZH22_29960.
  Succinate semialdehyde <=> 2,4-Dihydroxyhept-2-enedioate. Succinate semialdehyde + Pyruvate <=> 2,4-Dihydroxyhept-2-enedioate (R01647, EC 4.1.2.52). Catalysed by 4-hydroxy-2-oxoheptanedioate aldolase: EZH22_00760, EZH22_06325.
  4-Hydroxybutanoic acid <=> 4-Hydroxybutyryl-CoA. 4-Hydroxybutanoic acid + Acetyl-CoA <=> 4-Hydroxybutyryl-CoA + Acetate (R05336, EC 2.8.3.-). Catalysed by 4-hydroxybutyrate CoA-transferase: EZH22_10195.
  2-Hydroxy-2,4-pentadienoate <=> 2-Hydroxy-6-oxonona-2,4-diene-1,9-dioate. 2-Hydroxy-2,4-pentadienoate + Succinate <=> 2-Hydroxy-6-oxonona-2,4-diene-1,9-dioate + H2O (R02603, EC 3.7.1.14). Catalysed by 2-hydroxy-6-oxonona-2,4-dienedioate hydrolase: EZH22_00050.
  2-Hydroxy-6-oxoocta-2,4,7-trienoate <=> 3-Vinylcatechol. 3-Vinylcatechol + Oxygen <=> 2-Hydroxy-6-oxoocta-2,4,7-trienoate (R05404, EC 1.13.11.2). Catalysed by catechol 2,3-dioxygenase: EZH22_01035.
  2-Methylpropanoyl-CoA <=> 2-Methylprop-2-enoyl-CoA. 2-Methylpropanoyl-CoA + Acceptor <=> 2-Methylprop-2-enoyl-CoA + Reduced acceptor (R02661, EC 1.3.8.1, 1.3.8.5, 1.3.8.7). Catalysed by butyryl-CoA dehydrogenase: EZH22_18195; acyl-CoA dehydrogenase: EZH22_00435, EZH22_02165, EZH22_06240, EZH22_10185, EZH22_12130, EZH22_14215, EZH22_15810, EZH22_21700, EZH22_23025, EZH22_28630, EZH22_28785; short-chain 2-methylacyl-CoA dehydrogenase: EZH22_08990.
  2-Methylprop-2-enoyl-CoA <=> (S)-3-Hydroxyisobutyryl-CoA. 2-Methylprop-2-enoyl-CoA + H2O <=> (S)-3-Hydroxyisobutyryl-CoA (R04224, EC 4.2.1.17). Catalysed by enoyl-CoA hydratase: EZH22_10815; 3-hydroxyacyl-CoA dehydrogenase / enoyl-CoA hydratase / 3-hydroxybutyryl-CoA epimerase: EZH22_12390.
  (S)-3-Hydroxyisobutyrate <=> (S)-Methylmalonate semialdehyde. (S)-3-Hydroxyisobutyrate + NAD+ <=> (S)-Methylmalonate semialdehyde + NADH + H+ (R05066, EC 1.1.1.31). Catalysed by 3-hydroxyisobutyrate dehydrogenase: mmsB (EZH22_05800), mmsB (EZH22_06400), EZH22_12780, EZH22_15790, EZH22_20025, EZH22_27885.
  (S)-Methylmalonate semialdehyde <=> Propanoyl-CoA. (S)-Methylmalonate semialdehyde + CoA + NAD+ <=> Propanoyl-CoA + CO2 + NADH + H+ (R00935, EC 1.2.1.27). Catalysed by malonate-semialdehyde dehydrogenase (acetylating) / methylmalonate-semialdehyde dehydrogenase: EZH22_05805, EZH22_06390, EZH22_24015.
  (S)-Methylmalonate semialdehyde <=> Methylmalonate. (S)-Methylmalonate semialdehyde + NAD+ + H2O <=> Methylmalonate + NADH + H+ (R03869, EC 1.2.1.3). Catalysed by aldehyde dehydrogenase (NAD+): EZH22_02395, EZH22_05690, EZH22_12880, EZH22_29650.
  (S)-Methylmalonate semialdehyde <=> L-3-Aminoisobutanoate. L-Alanine + (S)-Methylmalonate semialdehyde <=> Pyruvate + L-3-Aminoisobutanoate (R04187, EC 2.6.1.18). Catalysed by beta-alanine--pyruvate transaminase: EZH22_05420, EZH22_05855.
  (S)-Methylmalonate semialdehyde <=> L-3-Aminoisobutanoate. L-3-Aminoisobutanoate + 2-Oxoglutarate <=> (S)-Methylmalonate semialdehyde + L-Glutamate (R04188, EC 2.6.1.22). Catalysed by 4-aminobutyrate aminotransferase / (S)-3-amino-2-methylpropionate transaminase / 5-aminovalerate transaminase: EZH22_24155.
  Phenylpyruvate <=> 2-Hydroxyphenylacetate. Phenylpyruvate + Oxygen <=> 2-Hydroxyphenylacetate + CO2 (R01372, EC 1.13.11.27). Catalysed by 4-hydroxyphenylpyruvate dioxygenase: hppD.
  D-Phenylalanine <=> Phenylpyruvate. D-Phenylalanine + 2-Oxoglutarate <=> Phenylpyruvate + D-Glutamate (R01582, EC 2.6.1.21). Catalysed by D-alanine transaminase: EZH22_20695.
  2-Phenylacetamide <=> Phenylacetic acid. 2-Phenylacetamide + H2O <=> Phenylacetic acid + Ammonia (R02540, EC 3.5.1.4). Catalysed by amidase: EZH22_21295, EZH22_25930.
  Phenylacetic acid <=> Phenylacetaldehyde. Phenylacetaldehyde + NAD+ + H2O <=> Phenylacetic acid + NADH + H+ (R02536, EC 1.2.1.39). Catalysed by phenylacetaldehyde dehydrogenase: EZH22_00180.
  Benzene-1,2,4-triol <=> 2-Maleylacetate. Benzene-1,2,4-triol + Oxygen <=> 2-Maleylacetate (R03891, EC 1.13.11.37). Catalysed by hydroxyquinol 1,2-dioxygenase: EZH22_27585.
  Benzene-1,2,4-triol <=> 3-Hydroxy-cis,cis-muconate. Benzene-1,2,4-triol + Oxygen <=> 3-Hydroxy-cis,cis-muconate (R04061, EC 1.13.11.37). Catalysed by hydroxyquinol 1,2-dioxygenase: EZH22_27585.
  2,5-Dihydroxybenzoate <=> Maleylpyruvate. 2,5-Dihydroxybenzoate + Oxygen <=> Maleylpyruvate (R02656, EC 1.13.11.4). Catalysed by gentisate 1,2-dioxygenase: gtdA (EZH22_08920), EZH22_12755.
  Maleylpyruvate <=> 3-Fumarylpyruvate (R03868, EC 5.2.1.4). Catalysed by maleylpyruvate isomerase: EZH22_12760.
  3-Fumarylpyruvate <=> Fumarate + Pyruvate. 3-Fumarylpyruvate + H2O <=> Fumarate + Pyruvate (R01085, EC 3.7.1.20). Catalysed by fumarylpyruvate hydrolase: EZH22_12765, EZH22_15585, EZH22_26980.
  L-Phenylalanine <=> 2-Phenylacetamide. L-Phenylalanine + Oxygen <=> 2-Phenylacetamide + CO2 (R00698, EC 1.11.1.21). Catalysed by catalase-peroxidase: katG (EZH22_13245).
  L-Phenylalanine <=> Phenethylamine. L-Phenylalanine <=> Phenethylamine + CO2 (R00699, EC 4.1.1.28). Catalysed by aromatic-L-amino-acid/L-tryptophan decarboxylase: EZH22_04290.
  4-Hydroxyphenylacetaldehyde <=> 4-Hydroxyphenylacetate. 4-Hydroxyphenylacetaldehyde + NAD+ + H2O <=> 4-Hydroxyphenylacetate + NADH + H+ (R02695, EC 1.2.1.39). Catalysed by phenylacetaldehyde dehydrogenase: EZH22_00180.
  4-Hydroxyphenylacetate <=> 3,4-Dihydroxyphenylacetate. 4-Hydroxyphenylacetate + Oxygen + NADH + H+ <=> 3,4-Dihydroxyphenylacetate + NAD+ + H2O (R02698, EC 1.14.14.9). Catalysed by 4-hydroxyphenylacetate 3-monooxygenase: EZH22_02415, EZH22_03590, EZH22_12875, EZH22_14710, EZH22_30930.
  4-Coumaryl alcohol <=> p-Hydroxyphenyl lignin (R04007, EC 1.11.1.21). Catalysed by catalase-peroxidase: katG.
  Coniferyl alcohol <=> Guaiacyl lignin (R02596, EC 1.11.1.21). Catalysed by catalase-peroxidase: katG.
  Sinapyl alcohol <=> Syringyl lignin (R03919, EC 1.11.1.21). Catalysed by catalase-peroxidase: katG.
  Itaconate <=> Itaconyl-CoA. ATP + Itaconate + CoA <=> ADP + Orthophosphate + Itaconyl-CoA (R02404, EC 6.2.1.5). Catalysed by succinyl-CoA synthetase alpha subunit: sucD, EZH22_25700; succinyl-CoA synthetase beta subunit: sucC, EZH22_25705.
  Itaconate <=> Itaconyl-CoA. Succinyl-CoA + Itaconate <=> Succinate + Itaconyl-CoA (R02407, EC 2.8.3.-). Catalysed by itaconate CoA-transferase: EZH22_12125, EZH22_28795.
  GTP <=> GMP. GTP + H2O <=> GMP + Diphosphate (R00426, EC 3.6.1.9). Catalysed by nucleoside triphosphate diphosphatase: mazG.
  GTP <=> Guanosine 3'-diphosphate 5'-triphosphate. ATP + GTP <=> AMP + Guanosine 3'-diphosphate 5'-triphosphate (R00429, EC 2.7.6.5). Catalysed by GTP diphosphokinase / guanosine-3',5'-bis(diphosphate) 3'-diphosphatase: EZH22_27275.
  Guanosine 3'-diphosphate 5'-triphosphate <=> Guanosine 3',5'-bis(diphosphate). Guanosine 3'-diphosphate 5'-triphosphate + H2O <=> Guanosine 3',5'-bis(diphosphate) + Orthophosphate (R03409, EC 3.6.1.11, 3.6.1.40). Catalysed by exopolyphosphatase / guanosine-5'-triphosphate,3'-diphosphate pyrophosphatase: EZH22_15150, EZH22_16770.
  Guanosine 3',5'-bis(diphosphate) <=> GDP. Guanosine 3',5'-bis(diphosphate) + H2O <=> GDP + Diphosphate (R00336, EC 3.1.7.2). Catalysed by GTP diphosphokinase / guanosine-3',5'-bis(diphosphate) 3'-diphosphatase: EZH22_27275.
  GDP <=> GTP. GTP + Pyruvate <=> GDP + Phosphoenolpyruvate (R00430, EC 2.7.1.40). Catalysed by pyruvate kinase: pyk.
  GTP <=> 3',5'-Cyclic GMP. GTP <=> 3',5'-Cyclic GMP + Diphosphate (R00434, EC 4.6.1.1). Catalysed by adenylate cyclase: EZH22_07825, EZH22_27515.
  Guanine <=> GMP. GMP + Diphosphate <=> Guanine + 5-Phospho-alpha-D-ribose 1-diphosphate (R01229, EC 2.4.2.8). Catalysed by hypoxanthine phosphoribosyltransferase: hpt (EZH22_08315).
  Xanthine <=> Xanthosine 5'-phosphate. Xanthosine 5'-phosphate + Diphosphate <=> Xanthine + 5-Phospho-alpha-D-ribose 1-diphosphate (R02142, EC 2.4.2.8). Catalysed by hypoxanthine phosphoribosyltransferase: hpt.
  Xanthosine 5'-phosphate <=> Xanthosine. Xanthosine 5'-phosphate + H2O <=> Xanthosine + Orthophosphate (R02719, EC 3.1.3.5). Catalysed by 5'/3'-nucleotidase: surE.
  dGTP <=> dGMP. dGTP + H2O <=> dGMP + Diphosphate (R01855, EC 3.6.1.-). Catalysed by XTP/dITP diphosphohydrolase: rdgB (EZH22_09940).
  dGTP <=> Deoxyguanosine. dGTP + H2O <=> Deoxyguanosine + Triphosphate (R01856, EC 3.1.5.1). Catalysed by dGTPase: dgt (EZH22_12030), EZH22_19670.
  Deoxyguanosine <=> dGMP. dGMP + H2O <=> Deoxyguanosine + Orthophosphate (R01968, EC 3.1.3.5, 3.1.3.89). Catalysed by 5'/3'-nucleotidase: surE; 5'-nucleotidase: EZH22_26395.
  Dihydrofolate <=> Folate. Dihydrofolate + NAD+ <=> Folate + NADH + H+ (R02235, EC 1.5.1.3). Catalysed by dihydrofolate reductase: EZH22_26845.
  Folate <=> Tetrahydrofolate. Tetrahydrofolate + 2 NAD+ <=> Folate + 2 NADH + 2 H+ (R00937, EC 1.5.1.3). Catalysed by dihydrofolate reductase: EZH22_26845.
  Folinic acid <=> 5,10-Methenyltetrahydrofolate. ATP + Folinic acid + H+ <=> ADP + Orthophosphate + 5,10-Methenyltetrahydrofolate (R02301, EC 6.3.3.2). Catalysed by 5-formyltetrahydrofolate cyclo-ligase: EZH22_02905.
  Tetrahydrofolate <=> 10-Formyltetrahydrofolate. L-Methionyl-tRNA + 10-Formyltetrahydrofolate <=> Tetrahydrofolate + N-Formylmethionyl-tRNA (R03940, EC 2.1.2.9). Catalysed by methionyl-tRNA formyltransferase: EZH22_10835.
  Tetrahydrofolate <=> 5,10-Methenyltetrahydrofolate. 5'-Phosphoribosylglycinamide + 5,10-Methenyltetrahydrofolate + H2O <=> 5'-Phosphoribosyl-N-formylglycinamide + Tetrahydrofolate (R04326, EC 2.1.2.2). Catalysed by phosphoribosylglycinamide formyltransferase 1: EZH22_13575.
  Folate <=> Tetrahydrofolate. Tetrahydrofolate + 2 NADP+ <=> Folate + 2 NADPH + 2 H+ (R00940, EC 1.5.1.3). Catalysed by dihydrofolate reductase: EZH22_26845.
  Dihydrofolate <=> Folate. Dihydrofolate + NADP+ <=> Folate + NADPH + H+ (R02236, EC 1.5.1.3). Catalysed by dihydrofolate reductase: EZH22_26845.
  L-Methionine <=> Methanethiol. O-Acetyl-L-homoserine + Methanethiol <=> L-Methionine + Acetate (R00651, EC 2.5.1.49). Catalysed by O-acetylhomoserine (thiol)-lyase: EZH22_20975.
  Thiosulfate <=> Sulfite. Thiosulfate + Cyanide ion <=> Sulfite + Thiocyanate (R01931, EC 2.8.1.1). Catalysed by thiosulfate/3-mercaptopyruvate sulfurtransferase: EZH22_04150, EZH22_13670, sseA, EZH22_27755, EZH22_29355.
  Adenosine <=> Adenine. Adenosine + Orthophosphate <=> Adenine + alpha-D-Ribose 1-phosphate (R01561, EC 2.4.2.1). Catalysed by purine-nucleoside/S-methyl-5'-thioadenosine phosphorylase / adenosine deaminase: pgeF.
  AMP <=> Adenine. AMP + Diphosphate <=> Adenine + 5-Phospho-alpha-D-ribose 1-diphosphate (R00190, EC 2.4.2.7). Catalysed by adenine phosphoribosyltransferase: EZH22_11470.
  ATP <=> AMP. ATP + H2O <=> AMP + Diphosphate (R00087, EC 3.6.1.9). Catalysed by nucleoside triphosphate diphosphatase: mazG.
  ATP <=> 3',5'-Cyclic AMP. ATP <=> 3',5'-Cyclic AMP + Diphosphate (R00089, EC 4.6.1.1). Catalysed by adenylate cyclase: EZH22_07825, EZH22_27515.
  3',5'-Cyclic AMP <=> AMP. 3',5'-Cyclic AMP + H2O <=> AMP (R00191, EC 3.1.4.53). Catalysed by 3',5'-cyclic-AMP phosphodiesterase: EZH22_05195, EZH22_07040, EZH22_10585.
  dATP <=> dADP. dATP + Pyruvate <=> dADP + Phosphoenolpyruvate (R01138, EC 2.7.1.40). Catalysed by pyruvate kinase: pyk.
  dADP <=> dAMP. ATP + dAMP <=> ADP + dADP (R01547, EC 2.7.4.3). Catalysed by adenylate kinase: EZH22_17950.
  dAMP <=> Deoxyadenosine. dAMP + H2O <=> Deoxyadenosine + Orthophosphate (R02088, EC 3.1.3.5, 3.1.3.89). Catalysed by 5'/3'-nucleotidase: surE; 5'-nucleotidase: EZH22_26395.
  Deoxyadenosine <=> Deoxyinosine. Deoxyadenosine + H2O <=> Deoxyinosine + Ammonia (R02556, EC 3.5.4.4). Catalysed by adenosine deaminase: EZH22_14425.
  Methanesulfonic acid <=> Sulfite. Methanesulfonic acid + NADH + H+ + Oxygen <=> Formaldehyde + NAD+ + Sulfite + H2O (R09513, EC 1.14.13.111). Catalysed by toluene monooxygenase system ferredoxin subunit: EZH22_10100, EZH22_20215.
  Methanesulfonic acid <=> Sulfite. Methanesulfonic acid + Reduced FMN + Oxygen <=> FMN + Sulfite + H2O + Formaldehyde (R10206, EC 1.14.14.34, 1.14.14.5). Catalysed by FMN reductase: EZH22_15855; alkanesulfonate monooxygenase: EZH22_12490, ssuD (EZH22_12985).
  Cob(II)yrinate a,c diamide <=> Cob(I)yrinate a,c diamide. 2 Cob(II)yrinate a,c diamide + Reduced FMN <=> 2 Cob(I)yrinate a,c diamide + FMN + 2 H+ (R05218, EC 1.16.8.-). Catalysed by cob(II)yrinic acid a,c-diamide reductase: EZH22_03585.
  Cob(I)yrinate a,c diamide <=> Adenosyl cobyrinate a,c diamide. Cob(I)yrinate a,c diamide + ATP <=> Adenosyl cobyrinate a,c diamide + Triphosphate (R05220, EC 2.5.1.17). Catalysed by cob(I)alamin adenosyltransferase: EZH22_07110; cob(I)alamin adenosyltransferase: cobO.
  1-(5'-Phosphoribosyl)-5-amino-4-imidazolecarboxamide <=> 5-Amino-4-imidazolecarboxyamide. 1-(5'-Phosphoribosyl)-5-amino-4-imidazolecarboxamide + Diphosphate <=> 5-Amino-4-imidazolecarboxyamide + 5-Phospho-alpha-D-ribose 1-diphosphate (R04378, EC 2.4.2.7). Catalysed by adenine phosphoribosyltransferase: EZH22_11470.
  IMP <=> Hypoxanthine. IMP + Diphosphate <=> Hypoxanthine + 5-Phospho-alpha-D-ribose 1-diphosphate (R01132, EC 2.4.2.8). Catalysed by hypoxanthine phosphoribosyltransferase: hpt.
  Dimethylallyl diphosphate <=> tRNA containing 6-isopentenyladenosine. Dimethylallyl diphosphate + tRNA adenine <=> Diphosphate + tRNA containing 6-isopentenyladenosine (R01122, EC 2.5.1.75). Catalysed by tRNA dimethylallyltransferase: miaA (EZH22_17735).
  3-Methyl-2-oxobutanoic acid <=> [Dihydrolipoyllysine-residue (2-methylpropanoyl)transferase] S-(2-methylpropanoyl)dihydrolipoyllysine. 3-Methyl-2-oxobutanoic acid + Enzyme N6-(lipoyl)lysine <=> [Dihydrolipoyllysine-residue (2-methylpropanoyl)transferase] S-(2-methylpropanoyl)dihydrolipoyllysine + CO2 (R01701, EC 1.2.4.4). Catalysed by 2-oxoisovalerate dehydrogenase E1 component: EZH22_25045.
  2-Oxobutanoate <=> 2-(alpha-Hydroxypropyl)thiamine diphosphate. 2-Oxobutanoate + Thiamin diphosphate <=> 2-(alpha-Hydroxypropyl)thiamine diphosphate + CO2 (R10996, EC 1.2.4.4). Catalysed by 2-oxoisovalerate dehydrogenase E1 component: EZH22_25045.
  2-(alpha-Hydroxypropyl)thiamine diphosphate <=> Enzyme N6-(S-propyldihydrolipoyl)lysine. 2-(alpha-Hydroxypropyl)thiamine diphosphate + Enzyme N6-(lipoyl)lysine <=> Enzyme N6-(S-propyldihydrolipoyl)lysine + Thiamin diphosphate (R10997, EC 1.2.4.4). Catalysed by 2-oxoisovalerate dehydrogenase E1 component: EZH22_25045.
  (S)-3-Methyl-2-oxopentanoic acid <=> [Dihydrolipoyllysine-residue (2-methylpropanoyl)transferase] S-(2-methylbutanoyl)dihydrolipoyllysine. (S)-3-Methyl-2-oxopentanoic acid + Enzyme N6-(lipoyl)lysine <=> [Dihydrolipoyllysine-residue (2-methylpropanoyl)transferase] S-(2-methylbutanoyl)dihydrolipoyllysine + CO2 (R04225, EC 1.2.4.4). Catalysed by 2-oxoisovalerate dehydrogenase E1 component: EZH22_25045.
  D-Fructose 1-phosphate <=> Glycerone phosphate. D-Fructose 1-phosphate <=> Glycerone phosphate + D-Glyceraldehyde (R02568, EC 4.1.2.13). Catalysed by fructose-bisphosphate aldolase, class I: EZH22_03035; fructose-bisphosphate aldolase, class II: EZH22_07000.
  D-Mannose <=> D-Mannose 6-phosphate. Protein N(pi)-phospho-L-histidine + D-Mannose <=> Protein histidine + D-Mannose 6-phosphate (R02630, EC 2.7.1.191). Catalysed by mannose PTS system EIIA component: EZH22_13875.
  beta-D-Glucose <=> beta-D-Glucose 6-phosphate. ATP + beta-D-Glucose <=> ADP + beta-D-Glucose 6-phosphate (R01600, EC 2.7.1.2). Catalysed by glucokinase: EZH22_08395.
  CTP <=> CMP. CTP + H2O <=> CMP + Diphosphate (R00515, EC 3.6.1.9, 3.6.1.-). Catalysed by nucleoside triphosphate diphosphatase: mazG; nucleoside triphosphate pyrophosphatase: EZH22_07700, EZH22_14870.
  CMP <=> Cytidine. CMP + H2O <=> Cytidine + Orthophosphate (R00511, EC 3.1.3.5). Catalysed by 5'/3'-nucleotidase: surE.
  Uracil <=> Cytosine. Cytosine + H2O <=> Uracil + Ammonia (R00974, EC 3.5.4.1). Catalysed by cytosine/creatinine deaminase: EZH22_25925.
  CDP <=> CMP. ATP + CMP <=> ADP + CDP (R00512, EC 2.7.4.25). Catalysed by CMP/dCMP kinase: EZH22_09700.
  dUDP <=> dUMP. ATP + dUMP <=> ADP + dUDP (R02098, EC 2.7.4.9). Catalysed by dTMP kinase: EZH22_21015.
  L-Lysine <=> (3S)-3,6-Diaminohexanoate (R00461, EC 5.4.3.2). Catalysed by lysine 2,3-aminomutase: EZH22_18915.
  D-Lysine <=> 6-Amino-2-oxohexanoate. D-Lysine + 2-Oxo acid <=> 6-Amino-2-oxohexanoate + D-Amino acid (R02851, EC 2.6.1.21). Catalysed by D-alanine transaminase: EZH22_20695.
  L-Serine <=> Dehydroalanine. L-Serine <=> Dehydroalanine + H2O (R00590, EC 4.3.1.17). Catalysed by L-serine dehydratase: EZH22_09050.
  L-Serine <=> 5,10-Methylenetetrahydromethanopterin. L-Serine + 5,6,7,8-Tetrahydromethanopterin <=> 5,10-Methylenetetrahydromethanopterin + Glycine + H2O (R09099, EC 2.1.2.1). Catalysed by glycine hydroxymethyltransferase: EZH22_20330.
  D-Glycerate <=> 2-Hydroxy-3-oxopropanoate. D-Glycerate + NAD+ <=> 2-Hydroxy-3-oxopropanoate + NADH + H+ (R01745, EC 1.1.1.60). Catalysed by 2-hydroxy-3-oxopropionate reductase: EZH22_11535.
  D-Glycerate <=> 2-Hydroxy-3-oxopropanoate. D-Glycerate + NADP+ <=> 2-Hydroxy-3-oxopropanoate + NADPH + H+ (R01747, EC 1.1.1.60). Catalysed by 2-hydroxy-3-oxopropionate reductase: EZH22_11535.
  N-Acetyl-D-glucosamine <=> N-Acetyl-alpha-D-glucosamine 1-phosphate. N-Acetyl-D-glucosamine + ATP <=> N-Acetyl-alpha-D-glucosamine 1-phosphate + ADP (R08968, EC 2.7.1.162, 2.7.1.-). Catalysed by N-acetylmuramate 1-kinase: tsaE.
  Chitobiose <=> N-Acetyl-D-glucosamine. Chitobiose + H2O <=> 2 N-Acetyl-D-glucosamine (R00022, EC 3.2.1.52). Catalysed by beta-N-acetylhexosaminidase: nagZ (EZH22_18700).
  Uroporphyrinogen I <=> Coproporphyrinogen I. Uroporphyrinogen I <=> Coproporphyrinogen I + 4 CO2 (R04972, EC 4.1.1.37). Catalysed by uroporphyrinogen decarboxylase: EZH22_07690.
  Heme <=> Heme O. Heme + H2O + trans,trans-Farnesyl diphosphate <=> Heme O + Diphosphate (R07411, EC 2.5.1.141). Catalysed by heme o synthase: EZH22_23890.
  Heme O <=> Heme A. Heme O + H2O + 2 Acceptor <=> Heme A + 2 Reduced acceptor (R07412, EC 1.17.99.9). Catalysed by heme a synthase: EZH22_20955.
  Hydroxyproline <=> L-1-Pyrroline-3-hydroxy-5-carboxylate. Hydroxyproline + NAD+ <=> L-1-Pyrroline-3-hydroxy-5-carboxylate + NADH + H+ (R03291, EC 1.5.1.2). Catalysed by pyrroline-5-carboxylate reductase: EZH22_11090.
  Hydroxyproline <=> L-1-Pyrroline-3-hydroxy-5-carboxylate. Hydroxyproline + NADP+ <=> L-1-Pyrroline-3-hydroxy-5-carboxylate + NADPH + H+ (R03293, EC 1.5.1.2). Catalysed by pyrroline-5-carboxylate reductase: EZH22_11090.
  alpha-D-Ribose 1-phosphate <=> D-Ribose 5-phosphate (R01057, EC 5.4.2.2). Catalysed by phosphomannomutase / phosphoglucomutase: EZH22_05425.
  UMP <=> UTP. UTP + H2O <=> UMP + Diphosphate (R00662, EC 3.6.1.9, 3.6.1.-). Catalysed by nucleoside triphosphate diphosphatase: mazG; nucleoside triphosphate pyrophosphatase: EZH22_07700, EZH22_14870.
  UMP <=> Uridine. UMP + H2O <=> Uridine + Orthophosphate (R00963, EC 3.1.3.5). Catalysed by 5'/3'-nucleotidase: surE.
  Riboflavin <=> FMN. FMN + H2O <=> Riboflavin + Orthophosphate (R00548, EC 3.1.3.2). Catalysed by acid phosphatase (class A): EZH22_04740.
  Thiamin diphosphate <=> Thiamin triphosphate. Thiamin diphosphate + ADP <=> Thiamin triphosphate + AMP (R11319, EC 2.7.4.3). Catalysed by adenylate kinase: EZH22_17950.
  Inositol 1-phosphate <=> myo-Inositol. Inositol 1-phosphate + H2O <=> myo-Inositol + Orthophosphate (R01185, EC 3.1.3.25). Catalysed by myo-inositol-1(or 4)-monophosphatase: EZH22_15100.
  Triacylated phosphatidyl-myo-inositol monomannoside <=> Triacylated phosphatidyl-myo-inositol dimannoside. GDP-D-mannose + Triacylated phosphatidyl-myo-inositol monomannoside <=> GDP + Triacylated phosphatidyl-myo-inositol dimannoside (R12041, EC 2.4.1.346). Catalysed by phosphatidyl-myo-inositol dimannoside synthase: EZH22_23630.
  Phosphatidyl-myo-inositol monomannoside <=> Phosphatidyl-myo-inositol dimannoside. GDP-D-mannose + Phosphatidyl-myo-inositol monomannoside <=> GDP + Phosphatidyl-myo-inositol dimannoside (R12040, EC 2.4.1.346). Catalysed by phosphatidyl-myo-inositol dimannoside synthase: EZH22_23630.
  Menaquinone <=> Menaquinol. Menaquinone + H+ + NADH <=> Menaquinol + NAD+ (R02964, EC 1.6.5.2). Catalysed by NAD(P)H dehydrogenase (quinone): EZH22_19330, wrbA (EZH22_21045).
  2-Polyprenyl-6-methoxyphenol <=> 2-Polyprenyl-6-methoxy-1,4-benzoquinone. 2-Polyprenyl-6-methoxyphenol + Oxygen <=> 2-Polyprenyl-6-methoxy-1,4-benzoquinone + H2O (R08773, EC 1.14.13.-). Catalysed by 2-octaprenyl-6-methoxyphenol hydroxylase: EZH22_08710, EZH22_19280.
  2-Polyprenyl-6-methoxy-1,4-benzoquinone <=> 2-Polyprenyl-3-methyl-6-methoxy-1,4-benzoquinone. 2-Polyprenyl-6-methoxy-1,4-benzoquinone + S-Adenosyl-L-methionine <=> 2-Polyprenyl-3-methyl-6-methoxy-1,4-benzoquinone + S-Adenosyl-L-homocysteine (R08774). Catalysed by demethylmenaquinone methyltransferase / 2-methoxy-6-polyprenyl-1,4-benzoquinol methylase: ubiE.
  Links Ubiquinol and Ubiquinone. 2 Ubiquinol + Oxygen + 4 H+ <=> 2 Ubiquinone + 2 H2O + 4 H+ (R11325, EC 7.1.1.7). Catalysed by cytochrome bd ubiquinol oxidase subunit I: EZH22_16580, EZH22_27060; cytochrome bd ubiquinol oxidase subunit II: cydB (EZH22_16575), EZH22_27065.
  meso-2,6-Diaminoheptanedioate <=> UDP-N-acetylmuramoyl-L-alanyl-gamma-D-glutamyl-meso-2,6-diaminopimelate. ATP + UDP-N-acetylmuramoyl-L-alanyl-D-glutamate + meso-2,6-Diaminoheptanedioate <=> ADP + Orthophosphate + UDP-N-acetylmuramoyl-L-alanyl-gamma-D-glutamyl-meso-2,6-diaminopimelate (R02788, EC 6.3.2.13). Catalysed by UDP-N-acetylmuramoyl-L-alanyl-D-glutamate--2,6-diaminopimelate ligase: EZH22_07805.
  UDP-N-acetylmuramoyl-L-alanyl-gamma-D-glutamyl-meso-2,6-diaminopimelate <=> UDP-N-acetylmuramoyl-L-alanyl-D-glutamyl-6-carboxy-L-lysyl-D-alanyl-D-alanine. ATP + UDP-N-acetylmuramoyl-L-alanyl-gamma-D-glutamyl-meso-2,6-diaminopimelate + D-Alanyl-D-alanine <=> ADP + Orthophosphate + UDP-N-acetylmuramoyl-L-alanyl-D-glutamyl-6-carboxy-L-lysyl-D-alanyl-D-alanine (R04617, EC 6.3.2.10). Catalysed by UDP-N-acetylmuramoyl-tripeptide--D-alanyl-D-alanine ligase: EZH22_07800.
  UDP-N-acetylmuramoyl-L-alanyl-D-glutamyl-6-carboxy-L-lysyl-D-alanyl-D-alanine <=> Undecaprenyl-diphospho-N-acetylmuramoyl-L-alanyl-D-glutamyl-meso-2,6-diaminopimeloyl-D-alanyl-D-alanine. UDP-N-acetylmuramoyl-L-alanyl-D-glutamyl-6-carboxy-L-lysyl-D-alanyl-D-alanine + di-trans,poly-cis-Undecaprenyl phosphate <=> UMP + Undecaprenyl-diphospho-N-acetylmuramoyl-L-alanyl-D-glutamyl-meso-2,6-diaminopimeloyl-D-alanyl-D-alanine (R05630, EC 2.7.8.13). Catalysed by phospho-N-acetylmuramoyl-pentapeptide-transferase: EZH22_07795.
